Transport, mitochondrial in Mus musculus (part 5 of 10)
Subsystem of Post-synaptic neuron GSMM (SchroederLabWSU/ecMMU1868-TPS), a genome-scale metabolic model of Mus musculus. It holds 1583 reactions and 54 genes.

645. HMR 2688 (HMR_2688_EXP_1)
   Eicosenoylcarnitine(11) [mitochondrion] + L-Carnitine [cytoplasm] + 7.81775 prot_Q8VCA0 [cytoplasm] → Eicosenoylcarnitine(11) [cytoplasm] + L-Carnitine [mitochondrion]
   Genes: Slc22a19

646. HMR 2688 (reversible) (HMR_2688_REV_EXP_10)
   Eicosenoylcarnitine(11) [cytoplasm] + L-Carnitine [mitochondrion] + 4.52644 prot_Q9Z306 [cytoplasm] → Eicosenoylcarnitine(11) [mitochondrion] + L-Carnitine [cytoplasm]
   Genes: Slc22a4

647. HMR 2688 (HMR_2688_EXP_10)
   Eicosenoylcarnitine(11) [mitochondrion] + L-Carnitine [cytoplasm] + 4.52644 prot_Q9Z306 [cytoplasm] → Eicosenoylcarnitine(11) [cytoplasm] + L-Carnitine [mitochondrion]
   Genes: Slc22a4

648. HMR 2688 (reversible) (HMR_2688_REV_EXP_2)
   Eicosenoylcarnitine(11) [cytoplasm] + L-Carnitine [mitochondrion] + 3.09369 prot_Q810T7 [cytoplasm] → Eicosenoylcarnitine(11) [mitochondrion] + L-Carnitine [cytoplasm]
   Genes: Slc22a30

649. HMR 2688 (HMR_2688_EXP_2)
   Eicosenoylcarnitine(11) [mitochondrion] + L-Carnitine [cytoplasm] + 3.09369 prot_Q810T7 [cytoplasm] → Eicosenoylcarnitine(11) [cytoplasm] + L-Carnitine [mitochondrion]
   Genes: Slc22a30

650. HMR 2688 (reversible) (HMR_2688_REV_EXP_3)
   Eicosenoylcarnitine(11) [cytoplasm] + L-Carnitine [mitochondrion] + 13.5719 prot_Q8VDE6 [cytoplasm] → Eicosenoylcarnitine(11) [mitochondrion] + L-Carnitine [cytoplasm]
   Genes: Slc22a26

651. HMR 2688 (HMR_2688_EXP_3)
   Eicosenoylcarnitine(11) [mitochondrion] + L-Carnitine [cytoplasm] + 13.5719 prot_Q8VDE6 [cytoplasm] → Eicosenoylcarnitine(11) [cytoplasm] + L-Carnitine [mitochondrion]
   Genes: Slc22a26

652. HMR 2688 (reversible) (HMR_2688_REV_EXP_4)
   Eicosenoylcarnitine(11) [cytoplasm] + L-Carnitine [mitochondrion] + 1.24268 prot_Q8BWE8 [cytoplasm] → Eicosenoylcarnitine(11) [mitochondrion] + L-Carnitine [cytoplasm]
   Genes: Slc22a28

653. HMR 2688 (HMR_2688_EXP_4)
   Eicosenoylcarnitine(11) [mitochondrion] + L-Carnitine [cytoplasm] + 1.24268 prot_Q8BWE8 [cytoplasm] → Eicosenoylcarnitine(11) [cytoplasm] + L-Carnitine [mitochondrion]
   Genes: Slc22a28

654. HMR 2688 (reversible) (HMR_2688_REV_EXP_5)
   Eicosenoylcarnitine(11) [cytoplasm] + L-Carnitine [mitochondrion] + 3.94468 prot_Q76M72 [cytoplasm] → Eicosenoylcarnitine(11) [mitochondrion] + L-Carnitine [cytoplasm]
   Genes: Slc22a27

655. HMR 2688 (HMR_2688_EXP_5)
   Eicosenoylcarnitine(11) [mitochondrion] + L-Carnitine [cytoplasm] + 3.94468 prot_Q76M72 [cytoplasm] → Eicosenoylcarnitine(11) [cytoplasm] + L-Carnitine [mitochondrion]
   Genes: Slc22a27

656. HMR 2688 (reversible) (HMR_2688_REV_EXP_6)
   Eicosenoylcarnitine(11) [cytoplasm] + L-Carnitine [mitochondrion] + 1.49338 prot_A0JNU1 [cytoplasm] → Eicosenoylcarnitine(11) [mitochondrion] + L-Carnitine [cytoplasm]
   Genes: Slc22a29

657. HMR 2688 (HMR_2688_EXP_6)
   Eicosenoylcarnitine(11) [mitochondrion] + L-Carnitine [cytoplasm] + 1.49338 prot_A0JNU1 [cytoplasm] → Eicosenoylcarnitine(11) [cytoplasm] + L-Carnitine [mitochondrion]
   Genes: Slc22a29

658. HMR 2688 (reversible) (HMR_2688_REV_EXP_7)
   Eicosenoylcarnitine(11) [cytoplasm] + L-Carnitine [mitochondrion] + 25.5549 prot_A0A3B2WB35 [cytoplasm] → Eicosenoylcarnitine(11) [mitochondrion] + L-Carnitine [cytoplasm]
   Genes: Slc22a1

659. HMR 2688 (HMR_2688_EXP_7)
   Eicosenoylcarnitine(11) [mitochondrion] + L-Carnitine [cytoplasm] + 25.5549 prot_A0A3B2WB35 [cytoplasm] → Eicosenoylcarnitine(11) [cytoplasm] + L-Carnitine [mitochondrion]
   Genes: Slc22a1

660. HMR 2688 (reversible) (HMR_2688_REV_EXP_8)
   Eicosenoylcarnitine(11) [cytoplasm] + L-Carnitine [mitochondrion] + 5.36892 prot_Q7TPW6 [cytoplasm] → Eicosenoylcarnitine(11) [mitochondrion] + L-Carnitine [cytoplasm]
   Genes: Slc25a20

661. HMR 2688 (HMR_2688_EXP_8)
   Eicosenoylcarnitine(11) [mitochondrion] + L-Carnitine [cytoplasm] + 5.36892 prot_Q7TPW6 [cytoplasm] → Eicosenoylcarnitine(11) [cytoplasm] + L-Carnitine [mitochondrion]
   Genes: Slc25a20

662. HMR 2688 (reversible) (HMR_2688_REV_EXP_9)
   Eicosenoylcarnitine(11) [cytoplasm] + L-Carnitine [mitochondrion] + 0.415778 prot_Q8BL03 [cytoplasm] → Eicosenoylcarnitine(11) [mitochondrion] + L-Carnitine [cytoplasm]
   Genes: Slc25a29

663. HMR 2688 (HMR_2688_EXP_9)
   Eicosenoylcarnitine(11) [mitochondrion] + L-Carnitine [cytoplasm] + 0.415778 prot_Q8BL03 [cytoplasm] → Eicosenoylcarnitine(11) [cytoplasm] + L-Carnitine [mitochondrion]
   Genes: Slc25a29

664. Carnitine O-Acetyltransferase (HMR_2689_EXP_1)
   9Z-Eicosenoyl Coenzyme A [mitochondrion] + L-Carnitine [mitochondrion] + 0.195369 prot_H7BX88 [cytoplasm] → Eicosenoylcarnitine(11) [mitochondrion] + CoA [mitochondrion]
   Genes: Crat

665. Carnitine O-Acetyltransferase (reversible) (HMR_2689_REV_EXP_1)
   Eicosenoylcarnitine(11) [mitochondrion] + CoA [mitochondrion] + 0.195369 prot_H7BX88 [cytoplasm] → 9Z-Eicosenoyl Coenzyme A [mitochondrion] + L-Carnitine [mitochondrion]
   Genes: Crat

666. Carnitine O-Acetyltransferase (HMR_2689_EXP_2)
   9Z-Eicosenoyl Coenzyme A [mitochondrion] + L-Carnitine [mitochondrion] + 0.0132414 prot_A2A8E7 [cytoplasm] → Eicosenoylcarnitine(11) [mitochondrion] + CoA [mitochondrion]
   Genes: Cpt2

667. Carnitine O-Acetyltransferase (reversible) (HMR_2689_REV_EXP_2)
   Eicosenoylcarnitine(11) [mitochondrion] + CoA [mitochondrion] + 0.0132414 prot_A2A8E7 [cytoplasm] → 9Z-Eicosenoyl Coenzyme A [mitochondrion] + L-Carnitine [mitochondrion]
   Genes: Cpt2

668. HMR 2691 (HMR_2691_EXP_1)
   8Z,11Z-Eicosadienoylcarnitine [cytoplasm] + L-Carnitine [mitochondrion] + 7.81775 prot_Q8VCA0 [cytoplasm] → 8Z,11Z-Eicosadienoylcarnitine [mitochondrion] + L-Carnitine [cytoplasm]
   Genes: Slc22a19

669. HMR 2691 (reversible) (HMR_2691_REV_EXP_1)
   8Z,11Z-Eicosadienoylcarnitine [mitochondrion] + L-Carnitine [cytoplasm] + 7.81775 prot_Q8VCA0 [cytoplasm] → 8Z,11Z-Eicosadienoylcarnitine [cytoplasm] + L-Carnitine [mitochondrion]
   Genes: Slc22a19

670. HMR 2691 (HMR_2691_EXP_10)
   8Z,11Z-Eicosadienoylcarnitine [cytoplasm] + L-Carnitine [mitochondrion] + 4.52644 prot_Q9Z306 [cytoplasm] → 8Z,11Z-Eicosadienoylcarnitine [mitochondrion] + L-Carnitine [cytoplasm]
   Genes: Slc22a4

671. HMR 2691 (reversible) (HMR_2691_REV_EXP_10)
   8Z,11Z-Eicosadienoylcarnitine [mitochondrion] + L-Carnitine [cytoplasm] + 4.52644 prot_Q9Z306 [cytoplasm] → 8Z,11Z-Eicosadienoylcarnitine [cytoplasm] + L-Carnitine [mitochondrion]
   Genes: Slc22a4

672. HMR 2691 (HMR_2691_EXP_2)
   8Z,11Z-Eicosadienoylcarnitine [cytoplasm] + L-Carnitine [mitochondrion] + 3.09369 prot_Q810T7 [cytoplasm] → 8Z,11Z-Eicosadienoylcarnitine [mitochondrion] + L-Carnitine [cytoplasm]
   Genes: Slc22a30

673. HMR 2691 (reversible) (HMR_2691_REV_EXP_2)
   8Z,11Z-Eicosadienoylcarnitine [mitochondrion] + L-Carnitine [cytoplasm] + 3.09369 prot_Q810T7 [cytoplasm] → 8Z,11Z-Eicosadienoylcarnitine [cytoplasm] + L-Carnitine [mitochondrion]
   Genes: Slc22a30

674. HMR 2691 (HMR_2691_EXP_3)
   8Z,11Z-Eicosadienoylcarnitine [cytoplasm] + L-Carnitine [mitochondrion] + 13.5719 prot_Q8VDE6 [cytoplasm] → 8Z,11Z-Eicosadienoylcarnitine [mitochondrion] + L-Carnitine [cytoplasm]
   Genes: Slc22a26

675. HMR 2691 (reversible) (HMR_2691_REV_EXP_3)
   8Z,11Z-Eicosadienoylcarnitine [mitochondrion] + L-Carnitine [cytoplasm] + 13.5719 prot_Q8VDE6 [cytoplasm] → 8Z,11Z-Eicosadienoylcarnitine [cytoplasm] + L-Carnitine [mitochondrion]
   Genes: Slc22a26

676. HMR 2691 (HMR_2691_EXP_4)
   8Z,11Z-Eicosadienoylcarnitine [cytoplasm] + L-Carnitine [mitochondrion] + 1.24268 prot_Q8BWE8 [cytoplasm] → 8Z,11Z-Eicosadienoylcarnitine [mitochondrion] + L-Carnitine [cytoplasm]
   Genes: Slc22a28

677. HMR 2691 (reversible) (HMR_2691_REV_EXP_4)
   8Z,11Z-Eicosadienoylcarnitine [mitochondrion] + L-Carnitine [cytoplasm] + 1.24268 prot_Q8BWE8 [cytoplasm] → 8Z,11Z-Eicosadienoylcarnitine [cytoplasm] + L-Carnitine [mitochondrion]
   Genes: Slc22a28

678. HMR 2691 (HMR_2691_EXP_5)
   8Z,11Z-Eicosadienoylcarnitine [cytoplasm] + L-Carnitine [mitochondrion] + 3.94468 prot_Q76M72 [cytoplasm] → 8Z,11Z-Eicosadienoylcarnitine [mitochondrion] + L-Carnitine [cytoplasm]
   Genes: Slc22a27

679. HMR 2691 (reversible) (HMR_2691_REV_EXP_5)
   8Z,11Z-Eicosadienoylcarnitine [mitochondrion] + L-Carnitine [cytoplasm] + 3.94468 prot_Q76M72 [cytoplasm] → 8Z,11Z-Eicosadienoylcarnitine [cytoplasm] + L-Carnitine [mitochondrion]
   Genes: Slc22a27

680. HMR 2691 (HMR_2691_EXP_6)
   8Z,11Z-Eicosadienoylcarnitine [cytoplasm] + L-Carnitine [mitochondrion] + 1.49338 prot_A0JNU1 [cytoplasm] → 8Z,11Z-Eicosadienoylcarnitine [mitochondrion] + L-Carnitine [cytoplasm]
   Genes: Slc22a29

681. HMR 2691 (reversible) (HMR_2691_REV_EXP_6)
   8Z,11Z-Eicosadienoylcarnitine [mitochondrion] + L-Carnitine [cytoplasm] + 1.49338 prot_A0JNU1 [cytoplasm] → 8Z,11Z-Eicosadienoylcarnitine [cytoplasm] + L-Carnitine [mitochondrion]
   Genes: Slc22a29

682. HMR 2691 (HMR_2691_EXP_7)
   8Z,11Z-Eicosadienoylcarnitine [cytoplasm] + L-Carnitine [mitochondrion] + 25.5549 prot_A0A3B2WB35 [cytoplasm] → 8Z,11Z-Eicosadienoylcarnitine [mitochondrion] + L-Carnitine [cytoplasm]
   Genes: Slc22a1

683. HMR 2691 (reversible) (HMR_2691_REV_EXP_7)
   8Z,11Z-Eicosadienoylcarnitine [mitochondrion] + L-Carnitine [cytoplasm] + 25.5549 prot_A0A3B2WB35 [cytoplasm] → 8Z,11Z-Eicosadienoylcarnitine [cytoplasm] + L-Carnitine [mitochondrion]
   Genes: Slc22a1

684. HMR 2691 (HMR_2691_EXP_8)
   8Z,11Z-Eicosadienoylcarnitine [cytoplasm] + L-Carnitine [mitochondrion] + 5.36892 prot_Q7TPW6 [cytoplasm] → 8Z,11Z-Eicosadienoylcarnitine [mitochondrion] + L-Carnitine [cytoplasm]
   Genes: Slc25a20

685. HMR 2691 (reversible) (HMR_2691_REV_EXP_8)
   8Z,11Z-Eicosadienoylcarnitine [mitochondrion] + L-Carnitine [cytoplasm] + 5.36892 prot_Q7TPW6 [cytoplasm] → 8Z,11Z-Eicosadienoylcarnitine [cytoplasm] + L-Carnitine [mitochondrion]
   Genes: Slc25a20

686. HMR 2691 (HMR_2691_EXP_9)
   8Z,11Z-Eicosadienoylcarnitine [cytoplasm] + L-Carnitine [mitochondrion] + 0.415778 prot_Q8BL03 [cytoplasm] → 8Z,11Z-Eicosadienoylcarnitine [mitochondrion] + L-Carnitine [cytoplasm]
   Genes: Slc25a29

687. HMR 2691 (reversible) (HMR_2691_REV_EXP_9)
   8Z,11Z-Eicosadienoylcarnitine [mitochondrion] + L-Carnitine [cytoplasm] + 0.415778 prot_Q8BL03 [cytoplasm] → 8Z,11Z-Eicosadienoylcarnitine [cytoplasm] + L-Carnitine [mitochondrion]
   Genes: Slc25a29

688. Carnitine O-Acetyltransferase (HMR_2692_EXP_1)
   8Z,11Z-Eicosadienoyl Coenzyme A [mitochondrion] + L-Carnitine [mitochondrion] + 0.195369 prot_H7BX88 [cytoplasm] → 8Z,11Z-Eicosadienoylcarnitine [mitochondrion] + CoA [mitochondrion]
   Genes: Crat

689. Carnitine O-Acetyltransferase (reversible) (HMR_2692_REV_EXP_1)
   8Z,11Z-Eicosadienoylcarnitine [mitochondrion] + CoA [mitochondrion] + 0.195369 prot_H7BX88 [cytoplasm] → 8Z,11Z-Eicosadienoyl Coenzyme A [mitochondrion] + L-Carnitine [mitochondrion]
   Genes: Crat

690. Carnitine O-Acetyltransferase (HMR_2692_EXP_2)
   8Z,11Z-Eicosadienoyl Coenzyme A [mitochondrion] + L-Carnitine [mitochondrion] + 0.0132414 prot_A2A8E7 [cytoplasm] → 8Z,11Z-Eicosadienoylcarnitine [mitochondrion] + CoA [mitochondrion]
   Genes: Cpt2

691. Carnitine O-Acetyltransferase (reversible) (HMR_2692_REV_EXP_2)
   8Z,11Z-Eicosadienoylcarnitine [mitochondrion] + CoA [mitochondrion] + 0.0132414 prot_A2A8E7 [cytoplasm] → 8Z,11Z-Eicosadienoyl Coenzyme A [mitochondrion] + L-Carnitine [mitochondrion]
   Genes: Cpt2

692. HMR 2695 (HMR_2695_EXP_1)
   5Z,8Z,11Z-Eicosatrienoylcarnitine [cytoplasm] + L-Carnitine [mitochondrion] + 7.81775 prot_Q8VCA0 [cytoplasm] → 5Z,8Z,11Z-Eicosatrienoylcarnitine [mitochondrion] + L-Carnitine [cytoplasm]
   Genes: Slc22a19

693. HMR 2695 (reversible) (HMR_2695_REV_EXP_1)
   5Z,8Z,11Z-Eicosatrienoylcarnitine [mitochondrion] + L-Carnitine [cytoplasm] + 7.81775 prot_Q8VCA0 [cytoplasm] → 5Z,8Z,11Z-Eicosatrienoylcarnitine [cytoplasm] + L-Carnitine [mitochondrion]
   Genes: Slc22a19

694. HMR 2695 (HMR_2695_EXP_10)
   5Z,8Z,11Z-Eicosatrienoylcarnitine [cytoplasm] + L-Carnitine [mitochondrion] + 4.52644 prot_Q9Z306 [cytoplasm] → 5Z,8Z,11Z-Eicosatrienoylcarnitine [mitochondrion] + L-Carnitine [cytoplasm]
   Genes: Slc22a4

695. HMR 2695 (reversible) (HMR_2695_REV_EXP_10)
   5Z,8Z,11Z-Eicosatrienoylcarnitine [mitochondrion] + L-Carnitine [cytoplasm] + 4.52644 prot_Q9Z306 [cytoplasm] → 5Z,8Z,11Z-Eicosatrienoylcarnitine [cytoplasm] + L-Carnitine [mitochondrion]
   Genes: Slc22a4

696. HMR 2695 (HMR_2695_EXP_2)
   5Z,8Z,11Z-Eicosatrienoylcarnitine [cytoplasm] + L-Carnitine [mitochondrion] + 3.09369 prot_Q810T7 [cytoplasm] → 5Z,8Z,11Z-Eicosatrienoylcarnitine [mitochondrion] + L-Carnitine [cytoplasm]
   Genes: Slc22a30

697. HMR 2695 (reversible) (HMR_2695_REV_EXP_2)
   5Z,8Z,11Z-Eicosatrienoylcarnitine [mitochondrion] + L-Carnitine [cytoplasm] + 3.09369 prot_Q810T7 [cytoplasm] → 5Z,8Z,11Z-Eicosatrienoylcarnitine [cytoplasm] + L-Carnitine [mitochondrion]
   Genes: Slc22a30

698. HMR 2695 (HMR_2695_EXP_3)
   5Z,8Z,11Z-Eicosatrienoylcarnitine [cytoplasm] + L-Carnitine [mitochondrion] + 13.5719 prot_Q8VDE6 [cytoplasm] → 5Z,8Z,11Z-Eicosatrienoylcarnitine [mitochondrion] + L-Carnitine [cytoplasm]
   Genes: Slc22a26

699. HMR 2695 (reversible) (HMR_2695_REV_EXP_3)
   5Z,8Z,11Z-Eicosatrienoylcarnitine [mitochondrion] + L-Carnitine [cytoplasm] + 13.5719 prot_Q8VDE6 [cytoplasm] → 5Z,8Z,11Z-Eicosatrienoylcarnitine [cytoplasm] + L-Carnitine [mitochondrion]
   Genes: Slc22a26

700. HMR 2695 (HMR_2695_EXP_4)
   5Z,8Z,11Z-Eicosatrienoylcarnitine [cytoplasm] + L-Carnitine [mitochondrion] + 1.24268 prot_Q8BWE8 [cytoplasm] → 5Z,8Z,11Z-Eicosatrienoylcarnitine [mitochondrion] + L-Carnitine [cytoplasm]
   Genes: Slc22a28

701. HMR 2695 (reversible) (HMR_2695_REV_EXP_4)
   5Z,8Z,11Z-Eicosatrienoylcarnitine [mitochondrion] + L-Carnitine [cytoplasm] + 1.24268 prot_Q8BWE8 [cytoplasm] → 5Z,8Z,11Z-Eicosatrienoylcarnitine [cytoplasm] + L-Carnitine [mitochondrion]
   Genes: Slc22a28

702. HMR 2695 (HMR_2695_EXP_5)
   5Z,8Z,11Z-Eicosatrienoylcarnitine [cytoplasm] + L-Carnitine [mitochondrion] + 3.94468 prot_Q76M72 [cytoplasm] → 5Z,8Z,11Z-Eicosatrienoylcarnitine [mitochondrion] + L-Carnitine [cytoplasm]
   Genes: Slc22a27

703. HMR 2695 (reversible) (HMR_2695_REV_EXP_5)
   5Z,8Z,11Z-Eicosatrienoylcarnitine [mitochondrion] + L-Carnitine [cytoplasm] + 3.94468 prot_Q76M72 [cytoplasm] → 5Z,8Z,11Z-Eicosatrienoylcarnitine [cytoplasm] + L-Carnitine [mitochondrion]
   Genes: Slc22a27

704. HMR 2695 (HMR_2695_EXP_6)
   5Z,8Z,11Z-Eicosatrienoylcarnitine [cytoplasm] + L-Carnitine [mitochondrion] + 1.49338 prot_A0JNU1 [cytoplasm] → 5Z,8Z,11Z-Eicosatrienoylcarnitine [mitochondrion] + L-Carnitine [cytoplasm]
   Genes: Slc22a29

705. HMR 2695 (reversible) (HMR_2695_REV_EXP_6)
   5Z,8Z,11Z-Eicosatrienoylcarnitine [mitochondrion] + L-Carnitine [cytoplasm] + 1.49338 prot_A0JNU1 [cytoplasm] → 5Z,8Z,11Z-Eicosatrienoylcarnitine [cytoplasm] + L-Carnitine [mitochondrion]
   Genes: Slc22a29

706. HMR 2695 (HMR_2695_EXP_7)
   5Z,8Z,11Z-Eicosatrienoylcarnitine [cytoplasm] + L-Carnitine [mitochondrion] + 25.5549 prot_A0A3B2WB35 [cytoplasm] → 5Z,8Z,11Z-Eicosatrienoylcarnitine [mitochondrion] + L-Carnitine [cytoplasm]
   Genes: Slc22a1

707. HMR 2695 (reversible) (HMR_2695_REV_EXP_7)
   5Z,8Z,11Z-Eicosatrienoylcarnitine [mitochondrion] + L-Carnitine [cytoplasm] + 25.5549 prot_A0A3B2WB35 [cytoplasm] → 5Z,8Z,11Z-Eicosatrienoylcarnitine [cytoplasm] + L-Carnitine [mitochondrion]
   Genes: Slc22a1

708. HMR 2695 (HMR_2695_EXP_8)
   5Z,8Z,11Z-Eicosatrienoylcarnitine [cytoplasm] + L-Carnitine [mitochondrion] + 5.36892 prot_Q7TPW6 [cytoplasm] → 5Z,8Z,11Z-Eicosatrienoylcarnitine [mitochondrion] + L-Carnitine [cytoplasm]
   Genes: Slc25a20

709. HMR 2695 (reversible) (HMR_2695_REV_EXP_8)
   5Z,8Z,11Z-Eicosatrienoylcarnitine [mitochondrion] + L-Carnitine [cytoplasm] + 5.36892 prot_Q7TPW6 [cytoplasm] → 5Z,8Z,11Z-Eicosatrienoylcarnitine [cytoplasm] + L-Carnitine [mitochondrion]
   Genes: Slc25a20

710. HMR 2695 (HMR_2695_EXP_9)
   5Z,8Z,11Z-Eicosatrienoylcarnitine [cytoplasm] + L-Carnitine [mitochondrion] + 0.415778 prot_Q8BL03 [cytoplasm] → 5Z,8Z,11Z-Eicosatrienoylcarnitine [mitochondrion] + L-Carnitine [cytoplasm]
   Genes: Slc25a29

711. HMR 2695 (reversible) (HMR_2695_REV_EXP_9)
   5Z,8Z,11Z-Eicosatrienoylcarnitine [mitochondrion] + L-Carnitine [cytoplasm] + 0.415778 prot_Q8BL03 [cytoplasm] → 5Z,8Z,11Z-Eicosatrienoylcarnitine [cytoplasm] + L-Carnitine [mitochondrion]
   Genes: Slc25a29

712. Carnitine O-Acetyltransferase (HMR_2697_EXP_1)
   5Z,8Z,11Z-Eicosatrienoyl Coenzyme A [mitochondrion] + L-Carnitine [mitochondrion] + 0.195369 prot_H7BX88 [cytoplasm] → 5Z,8Z,11Z-Eicosatrienoylcarnitine [mitochondrion] + CoA [mitochondrion]
   Genes: Crat

713. Carnitine O-Acetyltransferase (reversible) (HMR_2697_REV_EXP_1)
   5Z,8Z,11Z-Eicosatrienoylcarnitine [mitochondrion] + CoA [mitochondrion] + 0.195369 prot_H7BX88 [cytoplasm] → 5Z,8Z,11Z-Eicosatrienoyl Coenzyme A [mitochondrion] + L-Carnitine [mitochondrion]
   Genes: Crat

714. Carnitine O-Acetyltransferase (HMR_2697_EXP_2)
   5Z,8Z,11Z-Eicosatrienoyl Coenzyme A [mitochondrion] + L-Carnitine [mitochondrion] + 0.0132414 prot_A2A8E7 [cytoplasm] → 5Z,8Z,11Z-Eicosatrienoylcarnitine [mitochondrion] + CoA [mitochondrion]
   Genes: Cpt2

715. Carnitine O-Acetyltransferase (reversible) (HMR_2697_REV_EXP_2)
   5Z,8Z,11Z-Eicosatrienoylcarnitine [mitochondrion] + CoA [mitochondrion] + 0.0132414 prot_A2A8E7 [cytoplasm] → 5Z,8Z,11Z-Eicosatrienoyl Coenzyme A [mitochondrion] + L-Carnitine [mitochondrion]
   Genes: Cpt2

716. HMR 2700 (reversible) (HMR_2700_REV_EXP_1)
   Heneicosanoylcarnitine [cytoplasm] + L-Carnitine [mitochondrion] + 7.81775 prot_Q8VCA0 [cytoplasm] → Heneicosanoylcarnitine [mitochondrion] + L-Carnitine [cytoplasm]
   Genes: Slc22a19

717. HMR 2700 (HMR_2700_EXP_1)
   Heneicosanoylcarnitine [mitochondrion] + L-Carnitine [cytoplasm] + 7.81775 prot_Q8VCA0 [cytoplasm] → Heneicosanoylcarnitine [cytoplasm] + L-Carnitine [mitochondrion]
   Genes: Slc22a19

718. HMR 2700 (reversible) (HMR_2700_REV_EXP_10)
   Heneicosanoylcarnitine [cytoplasm] + L-Carnitine [mitochondrion] + 4.52644 prot_Q9Z306 [cytoplasm] → Heneicosanoylcarnitine [mitochondrion] + L-Carnitine [cytoplasm]
   Genes: Slc22a4

719. HMR 2700 (HMR_2700_EXP_10)
   Heneicosanoylcarnitine [mitochondrion] + L-Carnitine [cytoplasm] + 4.52644 prot_Q9Z306 [cytoplasm] → Heneicosanoylcarnitine [cytoplasm] + L-Carnitine [mitochondrion]
   Genes: Slc22a4

720. HMR 2700 (reversible) (HMR_2700_REV_EXP_2)
   Heneicosanoylcarnitine [cytoplasm] + L-Carnitine [mitochondrion] + 3.09369 prot_Q810T7 [cytoplasm] → Heneicosanoylcarnitine [mitochondrion] + L-Carnitine [cytoplasm]
   Genes: Slc22a30

721. HMR 2700 (HMR_2700_EXP_2)
   Heneicosanoylcarnitine [mitochondrion] + L-Carnitine [cytoplasm] + 3.09369 prot_Q810T7 [cytoplasm] → Heneicosanoylcarnitine [cytoplasm] + L-Carnitine [mitochondrion]
   Genes: Slc22a30

722. HMR 2700 (reversible) (HMR_2700_REV_EXP_3)
   Heneicosanoylcarnitine [cytoplasm] + L-Carnitine [mitochondrion] + 13.5719 prot_Q8VDE6 [cytoplasm] → Heneicosanoylcarnitine [mitochondrion] + L-Carnitine [cytoplasm]
   Genes: Slc22a26

723. HMR 2700 (HMR_2700_EXP_3)
   Heneicosanoylcarnitine [mitochondrion] + L-Carnitine [cytoplasm] + 13.5719 prot_Q8VDE6 [cytoplasm] → Heneicosanoylcarnitine [cytoplasm] + L-Carnitine [mitochondrion]
   Genes: Slc22a26

724. HMR 2700 (reversible) (HMR_2700_REV_EXP_4)
   Heneicosanoylcarnitine [cytoplasm] + L-Carnitine [mitochondrion] + 1.24268 prot_Q8BWE8 [cytoplasm] → Heneicosanoylcarnitine [mitochondrion] + L-Carnitine [cytoplasm]
   Genes: Slc22a28

725. HMR 2700 (HMR_2700_EXP_4)
   Heneicosanoylcarnitine [mitochondrion] + L-Carnitine [cytoplasm] + 1.24268 prot_Q8BWE8 [cytoplasm] → Heneicosanoylcarnitine [cytoplasm] + L-Carnitine [mitochondrion]
   Genes: Slc22a28

726. HMR 2700 (reversible) (HMR_2700_REV_EXP_5)
   Heneicosanoylcarnitine [cytoplasm] + L-Carnitine [mitochondrion] + 3.94468 prot_Q76M72 [cytoplasm] → Heneicosanoylcarnitine [mitochondrion] + L-Carnitine [cytoplasm]
   Genes: Slc22a27

727. HMR 2700 (HMR_2700_EXP_5)
   Heneicosanoylcarnitine [mitochondrion] + L-Carnitine [cytoplasm] + 3.94468 prot_Q76M72 [cytoplasm] → Heneicosanoylcarnitine [cytoplasm] + L-Carnitine [mitochondrion]
   Genes: Slc22a27

728. HMR 2700 (reversible) (HMR_2700_REV_EXP_6)
   Heneicosanoylcarnitine [cytoplasm] + L-Carnitine [mitochondrion] + 1.49338 prot_A0JNU1 [cytoplasm] → Heneicosanoylcarnitine [mitochondrion] + L-Carnitine [cytoplasm]
   Genes: Slc22a29

729. HMR 2700 (HMR_2700_EXP_6)
   Heneicosanoylcarnitine [mitochondrion] + L-Carnitine [cytoplasm] + 1.49338 prot_A0JNU1 [cytoplasm] → Heneicosanoylcarnitine [cytoplasm] + L-Carnitine [mitochondrion]
   Genes: Slc22a29

730. HMR 2700 (reversible) (HMR_2700_REV_EXP_7)
   Heneicosanoylcarnitine [cytoplasm] + L-Carnitine [mitochondrion] + 25.5549 prot_A0A3B2WB35 [cytoplasm] → Heneicosanoylcarnitine [mitochondrion] + L-Carnitine [cytoplasm]
   Genes: Slc22a1

731. HMR 2700 (HMR_2700_EXP_7)
   Heneicosanoylcarnitine [mitochondrion] + L-Carnitine [cytoplasm] + 25.5549 prot_A0A3B2WB35 [cytoplasm] → Heneicosanoylcarnitine [cytoplasm] + L-Carnitine [mitochondrion]
   Genes: Slc22a1

732. HMR 2700 (reversible) (HMR_2700_REV_EXP_8)
   Heneicosanoylcarnitine [cytoplasm] + L-Carnitine [mitochondrion] + 5.36892 prot_Q7TPW6 [cytoplasm] → Heneicosanoylcarnitine [mitochondrion] + L-Carnitine [cytoplasm]
   Genes: Slc25a20

733. HMR 2700 (HMR_2700_EXP_8)
   Heneicosanoylcarnitine [mitochondrion] + L-Carnitine [cytoplasm] + 5.36892 prot_Q7TPW6 [cytoplasm] → Heneicosanoylcarnitine [cytoplasm] + L-Carnitine [mitochondrion]
   Genes: Slc25a20

734. HMR 2700 (reversible) (HMR_2700_REV_EXP_9)
   Heneicosanoylcarnitine [cytoplasm] + L-Carnitine [mitochondrion] + 0.415778 prot_Q8BL03 [cytoplasm] → Heneicosanoylcarnitine [mitochondrion] + L-Carnitine [cytoplasm]
   Genes: Slc25a29

735. HMR 2700 (HMR_2700_EXP_9)
   Heneicosanoylcarnitine [mitochondrion] + L-Carnitine [cytoplasm] + 0.415778 prot_Q8BL03 [cytoplasm] → Heneicosanoylcarnitine [cytoplasm] + L-Carnitine [mitochondrion]
   Genes: Slc25a29

736. Carnitine O-Acetyltransferase (reversible) (HMR_2701_REV_EXP_1)
   Heneicosanoyl Coenzyme A [mitochondrion] + L-Carnitine [mitochondrion] + 0.195369 prot_H7BX88 [cytoplasm] → Heneicosanoylcarnitine [mitochondrion] + CoA [mitochondrion]
   Genes: Crat

737. Carnitine O-Acetyltransferase (HMR_2701_EXP_1)
   Heneicosanoylcarnitine [mitochondrion] + CoA [mitochondrion] + 0.195369 prot_H7BX88 [cytoplasm] → Heneicosanoyl Coenzyme A [mitochondrion] + L-Carnitine [mitochondrion]
   Genes: Crat

738. Carnitine O-Acetyltransferase (reversible) (HMR_2701_REV_EXP_2)
   Heneicosanoyl Coenzyme A [mitochondrion] + L-Carnitine [mitochondrion] + 0.0132414 prot_A2A8E7 [cytoplasm] → Heneicosanoylcarnitine [mitochondrion] + CoA [mitochondrion]
   Genes: Cpt2

739. Carnitine O-Acetyltransferase (HMR_2701_EXP_2)
   Heneicosanoylcarnitine [mitochondrion] + CoA [mitochondrion] + 0.0132414 prot_A2A8E7 [cytoplasm] → Heneicosanoyl Coenzyme A [mitochondrion] + L-Carnitine [mitochondrion]
   Genes: Cpt2

740. HMR 2703 (reversible) (HMR_2703_REV_EXP_1)
   Docosanoylcarnitine [cytoplasm] + L-Carnitine [mitochondrion] + 7.80836 prot_Q8VCA0 [cytoplasm] → Docosanoylcarnitine [mitochondrion] + L-Carnitine [cytoplasm]
   Genes: Slc22a19

741. HMR 2703 (HMR_2703_EXP_1)
   Docosanoylcarnitine [mitochondrion] + L-Carnitine [cytoplasm] + 7.80836 prot_Q8VCA0 [cytoplasm] → Docosanoylcarnitine [cytoplasm] + L-Carnitine [mitochondrion]
   Genes: Slc22a19

742. HMR 2703 (reversible) (HMR_2703_REV_EXP_10)
   Docosanoylcarnitine [cytoplasm] + L-Carnitine [mitochondrion] + 4.52644 prot_Q9Z306 [cytoplasm] → Docosanoylcarnitine [mitochondrion] + L-Carnitine [cytoplasm]
   Genes: Slc22a4

743. HMR 2703 (HMR_2703_EXP_10)
   Docosanoylcarnitine [mitochondrion] + L-Carnitine [cytoplasm] + 4.52644 prot_Q9Z306 [cytoplasm] → Docosanoylcarnitine [cytoplasm] + L-Carnitine [mitochondrion]
   Genes: Slc22a4

744. HMR 2703 (reversible) (HMR_2703_REV_EXP_2)
   Docosanoylcarnitine [cytoplasm] + L-Carnitine [mitochondrion] + 2.64639 prot_Q810T7 [cytoplasm] → Docosanoylcarnitine [mitochondrion] + L-Carnitine [cytoplasm]
   Genes: Slc22a30

745. HMR 2703 (HMR_2703_EXP_2)
   Docosanoylcarnitine [mitochondrion] + L-Carnitine [cytoplasm] + 2.64639 prot_Q810T7 [cytoplasm] → Docosanoylcarnitine [cytoplasm] + L-Carnitine [mitochondrion]
   Genes: Slc22a30

746. HMR 2703 (reversible) (HMR_2703_REV_EXP_3)
   Docosanoylcarnitine [cytoplasm] + L-Carnitine [mitochondrion] + 12.543 prot_Q8VDE6 [cytoplasm] → Docosanoylcarnitine [mitochondrion] + L-Carnitine [cytoplasm]
   Genes: Slc22a26

747. HMR 2703 (HMR_2703_EXP_3)
   Docosanoylcarnitine [mitochondrion] + L-Carnitine [cytoplasm] + 12.543 prot_Q8VDE6 [cytoplasm] → Docosanoylcarnitine [cytoplasm] + L-Carnitine [mitochondrion]
   Genes: Slc22a26

748. HMR 2703 (reversible) (HMR_2703_REV_EXP_4)
   Docosanoylcarnitine [cytoplasm] + L-Carnitine [mitochondrion] + 1.24268 prot_Q8BWE8 [cytoplasm] → Docosanoylcarnitine [mitochondrion] + L-Carnitine [cytoplasm]
   Genes: Slc22a28

749. HMR 2703 (HMR_2703_EXP_4)
   Docosanoylcarnitine [mitochondrion] + L-Carnitine [cytoplasm] + 1.24268 prot_Q8BWE8 [cytoplasm] → Docosanoylcarnitine [cytoplasm] + L-Carnitine [mitochondrion]
   Genes: Slc22a28

750. HMR 2703 (reversible) (HMR_2703_REV_EXP_5)
   Docosanoylcarnitine [cytoplasm] + L-Carnitine [mitochondrion] + 3.36438 prot_Q76M72 [cytoplasm] → Docosanoylcarnitine [mitochondrion] + L-Carnitine [cytoplasm]
   Genes: Slc22a27

751. HMR 2703 (HMR_2703_EXP_5)
   Docosanoylcarnitine [mitochondrion] + L-Carnitine [cytoplasm] + 3.36438 prot_Q76M72 [cytoplasm] → Docosanoylcarnitine [cytoplasm] + L-Carnitine [mitochondrion]
   Genes: Slc22a27

752. HMR 2703 (reversible) (HMR_2703_REV_EXP_6)
   Docosanoylcarnitine [cytoplasm] + L-Carnitine [mitochondrion] + 1.49338 prot_A0JNU1 [cytoplasm] → Docosanoylcarnitine [mitochondrion] + L-Carnitine [cytoplasm]
   Genes: Slc22a29

753. HMR 2703 (HMR_2703_EXP_6)
   Docosanoylcarnitine [mitochondrion] + L-Carnitine [cytoplasm] + 1.49338 prot_A0JNU1 [cytoplasm] → Docosanoylcarnitine [cytoplasm] + L-Carnitine [mitochondrion]
   Genes: Slc22a29

754. HMR 2703 (reversible) (HMR_2703_REV_EXP_7)
   Docosanoylcarnitine [cytoplasm] + L-Carnitine [mitochondrion] + 18.4087 prot_A0A3B2WB35 [cytoplasm] → Docosanoylcarnitine [mitochondrion] + L-Carnitine [cytoplasm]
   Genes: Slc22a1

755. HMR 2703 (HMR_2703_EXP_7)
   Docosanoylcarnitine [mitochondrion] + L-Carnitine [cytoplasm] + 18.4087 prot_A0A3B2WB35 [cytoplasm] → Docosanoylcarnitine [cytoplasm] + L-Carnitine [mitochondrion]
   Genes: Slc22a1

756. HMR 2703 (reversible) (HMR_2703_REV_EXP_8)
   Docosanoylcarnitine [cytoplasm] + L-Carnitine [mitochondrion] + 4.88828 prot_Q7TPW6 [cytoplasm] → Docosanoylcarnitine [mitochondrion] + L-Carnitine [cytoplasm]
   Genes: Slc25a20

757. HMR 2703 (HMR_2703_EXP_8)
   Docosanoylcarnitine [mitochondrion] + L-Carnitine [cytoplasm] + 4.88828 prot_Q7TPW6 [cytoplasm] → Docosanoylcarnitine [cytoplasm] + L-Carnitine [mitochondrion]
   Genes: Slc25a20

758. HMR 2703 (reversible) (HMR_2703_REV_EXP_9)
   Docosanoylcarnitine [cytoplasm] + L-Carnitine [mitochondrion] + 0.415778 prot_Q8BL03 [cytoplasm] → Docosanoylcarnitine [mitochondrion] + L-Carnitine [cytoplasm]
   Genes: Slc25a29

759. HMR 2703 (HMR_2703_EXP_9)
   Docosanoylcarnitine [mitochondrion] + L-Carnitine [cytoplasm] + 0.415778 prot_Q8BL03 [cytoplasm] → Docosanoylcarnitine [cytoplasm] + L-Carnitine [mitochondrion]
   Genes: Slc25a29

760. Carnitine O-Acetyltransferase (reversible) (HMR_2704_REV_EXP_1)
   L-Carnitine [mitochondrion] + Docosanoyl Coenzyme A [mitochondrion] + 0.195369 prot_H7BX88 [cytoplasm] → Docosanoylcarnitine [mitochondrion] + CoA [mitochondrion]
   Genes: Crat

761. Carnitine O-Acetyltransferase (HMR_2704_EXP_1)
   Docosanoylcarnitine [mitochondrion] + CoA [mitochondrion] + 0.195369 prot_H7BX88 [cytoplasm] → L-Carnitine [mitochondrion] + Docosanoyl Coenzyme A [mitochondrion]
   Genes: Crat

762. Carnitine O-Acetyltransferase (reversible) (HMR_2704_REV_EXP_2)
   L-Carnitine [mitochondrion] + Docosanoyl Coenzyme A [mitochondrion] + 0.0132414 prot_A2A8E7 [cytoplasm] → Docosanoylcarnitine [mitochondrion] + CoA [mitochondrion]
   Genes: Cpt2

763. Carnitine O-Acetyltransferase (HMR_2704_EXP_2)
   Docosanoylcarnitine [mitochondrion] + CoA [mitochondrion] + 0.0132414 prot_A2A8E7 [cytoplasm] → L-Carnitine [mitochondrion] + Docosanoyl Coenzyme A [mitochondrion]
   Genes: Cpt2

764. HMR 2706 (reversible) (HMR_2706_REV_EXP_1)
   Docosenoylcarnitine [cytoplasm] + L-Carnitine [mitochondrion] + 7.81775 prot_Q8VCA0 [cytoplasm] → Docosenoylcarnitine [mitochondrion] + L-Carnitine [cytoplasm]
   Genes: Slc22a19

765. HMR 2706 (HMR_2706_EXP_1)
   Docosenoylcarnitine [mitochondrion] + L-Carnitine [cytoplasm] + 7.81775 prot_Q8VCA0 [cytoplasm] → Docosenoylcarnitine [cytoplasm] + L-Carnitine [mitochondrion]
   Genes: Slc22a19

766. HMR 2706 (reversible) (HMR_2706_REV_EXP_10)
   Docosenoylcarnitine [cytoplasm] + L-Carnitine [mitochondrion] + 4.52644 prot_Q9Z306 [cytoplasm] → Docosenoylcarnitine [mitochondrion] + L-Carnitine [cytoplasm]
   Genes: Slc22a4

767. HMR 2706 (HMR_2706_EXP_10)
   Docosenoylcarnitine [mitochondrion] + L-Carnitine [cytoplasm] + 4.52644 prot_Q9Z306 [cytoplasm] → Docosenoylcarnitine [cytoplasm] + L-Carnitine [mitochondrion]
   Genes: Slc22a4

768. HMR 2706 (reversible) (HMR_2706_REV_EXP_2)
   Docosenoylcarnitine [cytoplasm] + L-Carnitine [mitochondrion] + 3.09369 prot_Q810T7 [cytoplasm] → Docosenoylcarnitine [mitochondrion] + L-Carnitine [cytoplasm]
   Genes: Slc22a30

769. HMR 2706 (HMR_2706_EXP_2)
   Docosenoylcarnitine [mitochondrion] + L-Carnitine [cytoplasm] + 3.09369 prot_Q810T7 [cytoplasm] → Docosenoylcarnitine [cytoplasm] + L-Carnitine [mitochondrion]
   Genes: Slc22a30

770. HMR 2706 (reversible) (HMR_2706_REV_EXP_3)
   Docosenoylcarnitine [cytoplasm] + L-Carnitine [mitochondrion] + 13.5719 prot_Q8VDE6 [cytoplasm] → Docosenoylcarnitine [mitochondrion] + L-Carnitine [cytoplasm]
   Genes: Slc22a26

771. HMR 2706 (HMR_2706_EXP_3)
   Docosenoylcarnitine [mitochondrion] + L-Carnitine [cytoplasm] + 13.5719 prot_Q8VDE6 [cytoplasm] → Docosenoylcarnitine [cytoplasm] + L-Carnitine [mitochondrion]
   Genes: Slc22a26

772. HMR 2706 (reversible) (HMR_2706_REV_EXP_4)
   Docosenoylcarnitine [cytoplasm] + L-Carnitine [mitochondrion] + 1.24268 prot_Q8BWE8 [cytoplasm] → Docosenoylcarnitine [mitochondrion] + L-Carnitine [cytoplasm]
   Genes: Slc22a28

773. HMR 2706 (HMR_2706_EXP_4)
   Docosenoylcarnitine [mitochondrion] + L-Carnitine [cytoplasm] + 1.24268 prot_Q8BWE8 [cytoplasm] → Docosenoylcarnitine [cytoplasm] + L-Carnitine [mitochondrion]
   Genes: Slc22a28

774. HMR 2706 (reversible) (HMR_2706_REV_EXP_5)
   Docosenoylcarnitine [cytoplasm] + L-Carnitine [mitochondrion] + 3.94468 prot_Q76M72 [cytoplasm] → Docosenoylcarnitine [mitochondrion] + L-Carnitine [cytoplasm]
   Genes: Slc22a27

775. HMR 2706 (HMR_2706_EXP_5)
   Docosenoylcarnitine [mitochondrion] + L-Carnitine [cytoplasm] + 3.94468 prot_Q76M72 [cytoplasm] → Docosenoylcarnitine [cytoplasm] + L-Carnitine [mitochondrion]
   Genes: Slc22a27

776. HMR 2706 (reversible) (HMR_2706_REV_EXP_6)
   Docosenoylcarnitine [cytoplasm] + L-Carnitine [mitochondrion] + 1.49338 prot_A0JNU1 [cytoplasm] → Docosenoylcarnitine [mitochondrion] + L-Carnitine [cytoplasm]
   Genes: Slc22a29

777. HMR 2706 (HMR_2706_EXP_6)
   Docosenoylcarnitine [mitochondrion] + L-Carnitine [cytoplasm] + 1.49338 prot_A0JNU1 [cytoplasm] → Docosenoylcarnitine [cytoplasm] + L-Carnitine [mitochondrion]
   Genes: Slc22a29

778. HMR 2706 (reversible) (HMR_2706_REV_EXP_7)
   Docosenoylcarnitine [cytoplasm] + L-Carnitine [mitochondrion] + 25.5549 prot_A0A3B2WB35 [cytoplasm] → Docosenoylcarnitine [mitochondrion] + L-Carnitine [cytoplasm]
   Genes: Slc22a1

779. HMR 2706 (HMR_2706_EXP_7)
   Docosenoylcarnitine [mitochondrion] + L-Carnitine [cytoplasm] + 25.5549 prot_A0A3B2WB35 [cytoplasm] → Docosenoylcarnitine [cytoplasm] + L-Carnitine [mitochondrion]
   Genes: Slc22a1

780. HMR 2706 (reversible) (HMR_2706_REV_EXP_8)
   Docosenoylcarnitine [cytoplasm] + L-Carnitine [mitochondrion] + 5.36892 prot_Q7TPW6 [cytoplasm] → Docosenoylcarnitine [mitochondrion] + L-Carnitine [cytoplasm]
   Genes: Slc25a20

781. HMR 2706 (HMR_2706_EXP_8)
   Docosenoylcarnitine [mitochondrion] + L-Carnitine [cytoplasm] + 5.36892 prot_Q7TPW6 [cytoplasm] → Docosenoylcarnitine [cytoplasm] + L-Carnitine [mitochondrion]
   Genes: Slc25a20

782. HMR 2706 (reversible) (HMR_2706_REV_EXP_9)
   Docosenoylcarnitine [cytoplasm] + L-Carnitine [mitochondrion] + 0.415778 prot_Q8BL03 [cytoplasm] → Docosenoylcarnitine [mitochondrion] + L-Carnitine [cytoplasm]
   Genes: Slc25a29

783. HMR 2706 (HMR_2706_EXP_9)
   Docosenoylcarnitine [mitochondrion] + L-Carnitine [cytoplasm] + 0.415778 prot_Q8BL03 [cytoplasm] → Docosenoylcarnitine [cytoplasm] + L-Carnitine [mitochondrion]
   Genes: Slc25a29

784. Carnitine O-Acetyltransferase (HMR_2707_EXP_1)
   Docosenoyl Coenzyme A [mitochondrion] + L-Carnitine [mitochondrion] + 0.195369 prot_H7BX88 [cytoplasm] → Docosenoylcarnitine [mitochondrion] + CoA [mitochondrion]
   Genes: Crat

785. Carnitine O-Acetyltransferase (reversible) (HMR_2707_REV_EXP_1)
   Docosenoylcarnitine [mitochondrion] + CoA [mitochondrion] + 0.195369 prot_H7BX88 [cytoplasm] → Docosenoyl Coenzyme A [mitochondrion] + L-Carnitine [mitochondrion]
   Genes: Crat

786. Carnitine O-Acetyltransferase (HMR_2707_EXP_2)
   Docosenoyl Coenzyme A [mitochondrion] + L-Carnitine [mitochondrion] + 0.0132414 prot_A2A8E7 [cytoplasm] → Docosenoylcarnitine [mitochondrion] + CoA [mitochondrion]
   Genes: Cpt2

787. Carnitine O-Acetyltransferase (reversible) (HMR_2707_REV_EXP_2)
   Docosenoylcarnitine [mitochondrion] + CoA [mitochondrion] + 0.0132414 prot_A2A8E7 [cytoplasm] → Docosenoyl Coenzyme A [mitochondrion] + L-Carnitine [mitochondrion]
   Genes: Cpt2

788. HMR 2709 (reversible) (HMR_2709_REV_EXP_1)
   Docosenoylcarnitine(11) [cytoplasm] + L-Carnitine [mitochondrion] + 7.81775 prot_Q8VCA0 [cytoplasm] → Docosenoylcarnitine(11) [mitochondrion] + L-Carnitine [cytoplasm]
   Genes: Slc22a19

789. HMR 2709 (HMR_2709_EXP_1)
   Docosenoylcarnitine(11) [mitochondrion] + L-Carnitine [cytoplasm] + 7.81775 prot_Q8VCA0 [cytoplasm] → Docosenoylcarnitine(11) [cytoplasm] + L-Carnitine [mitochondrion]
   Genes: Slc22a19

790. HMR 2709 (reversible) (HMR_2709_REV_EXP_10)
   Docosenoylcarnitine(11) [cytoplasm] + L-Carnitine [mitochondrion] + 4.52644 prot_Q9Z306 [cytoplasm] → Docosenoylcarnitine(11) [mitochondrion] + L-Carnitine [cytoplasm]
   Genes: Slc22a4

791. HMR 2709 (HMR_2709_EXP_10)
   Docosenoylcarnitine(11) [mitochondrion] + L-Carnitine [cytoplasm] + 4.52644 prot_Q9Z306 [cytoplasm] → Docosenoylcarnitine(11) [cytoplasm] + L-Carnitine [mitochondrion]
   Genes: Slc22a4

792. HMR 2709 (reversible) (HMR_2709_REV_EXP_2)
   Docosenoylcarnitine(11) [cytoplasm] + L-Carnitine [mitochondrion] + 3.09369 prot_Q810T7 [cytoplasm] → Docosenoylcarnitine(11) [mitochondrion] + L-Carnitine [cytoplasm]
   Genes: Slc22a30

793. HMR 2709 (HMR_2709_EXP_2)
   Docosenoylcarnitine(11) [mitochondrion] + L-Carnitine [cytoplasm] + 3.09369 prot_Q810T7 [cytoplasm] → Docosenoylcarnitine(11) [cytoplasm] + L-Carnitine [mitochondrion]
   Genes: Slc22a30

794. HMR 2709 (reversible) (HMR_2709_REV_EXP_3)
   Docosenoylcarnitine(11) [cytoplasm] + L-Carnitine [mitochondrion] + 13.5719 prot_Q8VDE6 [cytoplasm] → Docosenoylcarnitine(11) [mitochondrion] + L-Carnitine [cytoplasm]
   Genes: Slc22a26

795. HMR 2709 (HMR_2709_EXP_3)
   Docosenoylcarnitine(11) [mitochondrion] + L-Carnitine [cytoplasm] + 13.5719 prot_Q8VDE6 [cytoplasm] → Docosenoylcarnitine(11) [cytoplasm] + L-Carnitine [mitochondrion]
   Genes: Slc22a26

796. HMR 2709 (reversible) (HMR_2709_REV_EXP_4)
   Docosenoylcarnitine(11) [cytoplasm] + L-Carnitine [mitochondrion] + 1.24268 prot_Q8BWE8 [cytoplasm] → Docosenoylcarnitine(11) [mitochondrion] + L-Carnitine [cytoplasm]
   Genes: Slc22a28

797. HMR 2709 (HMR_2709_EXP_4)
   Docosenoylcarnitine(11) [mitochondrion] + L-Carnitine [cytoplasm] + 1.24268 prot_Q8BWE8 [cytoplasm] → Docosenoylcarnitine(11) [cytoplasm] + L-Carnitine [mitochondrion]
   Genes: Slc22a28

798. HMR 2709 (reversible) (HMR_2709_REV_EXP_5)
   Docosenoylcarnitine(11) [cytoplasm] + L-Carnitine [mitochondrion] + 3.94468 prot_Q76M72 [cytoplasm] → Docosenoylcarnitine(11) [mitochondrion] + L-Carnitine [cytoplasm]
   Genes: Slc22a27

799. HMR 2709 (HMR_2709_EXP_5)
   Docosenoylcarnitine(11) [mitochondrion] + L-Carnitine [cytoplasm] + 3.94468 prot_Q76M72 [cytoplasm] → Docosenoylcarnitine(11) [cytoplasm] + L-Carnitine [mitochondrion]
   Genes: Slc22a27